One subsystem of Phycisphaera-mikurensis (paromita98/RECONSTRUCTION-OF-GENOME-SCALE-METABOLIC-MODEL), a genome-scale metabolic model of Phycisphaera mikurensis: 3 reactions and 2 genes.

- Glucose-1-phosphate + TTP <=> PPi + dTDPglucose in the cytosol. dTTP:alpha-D-glucose-1-phosphate thymidylyltransferase (EC 2.7.7.24), encoded by NC_017080_1_479904_480758.
- dTDPglucose => H2O + dTDP-4-oxo-6-deoxy-D-glucose in the cytosol. dTDPglucose 4,6-hydro-lyase (EC 4.2.1.46), encoded by NC_017080_1_462757_463713.
- dTDP-4-oxo-6-deoxy-D-glucose <=> dTDP-4-oxo-L-rhamnose in the cytosol. dTDP-4-dehydro-6-deoxy-D-glucose 3,5-epimerase (EC 5.1.3.13), no gene assigned.

Subsystem: dTDP-sibirosamine biosynthesis